bc1010 (lanl/metconsin): Pentose phosphate pathway
Organism: an organism or community that the file does not name
4 reactions.
The model file names no subsystems; reactions are grouped by the subsystem or pathway that their identifiers have in BiGG, VMH, KEGG or MetaCyc, so a group may be only a fragment of its pathway.

1. sedoheptulose-7-phosphate:D-glyceraldehyde-3-phosphate glyceronetransferase (rxn01333_c0), EC 2.2.1.2
   D-Erythrose4-phosphate + D-fructose-6-phosphate → Sedoheptulose7-phosphate + Glyceraldehyde3-phosphate  (cytosol)

2. D-Ribulose-5-phosphate 3-epimerase (rxn01116_c0), EC 5.1.3.1
   D-Xylulose5-phosphate → D-Ribulose5-phosphate  (cytosol)

3. D-ribose-5-phosphate aldose-ketose-isomerase (rxn00777_c0), EC 5.3.1.6
   D-Ribulose5-phosphate → ribose-5-phosphate  (cytosol)

4. Sedoheptulose-7-phosphate:D-glyceraldehyde-3-phosphate glycolaldehyde transferase (rxn01200_c0), EC 2.2.1.1
   D-Xylulose5-phosphate + ribose-5-phosphate → Glyceraldehyde3-phosphate + Sedoheptulose7-phosphate  (cytosol)